MS_reconstructed_model.sbml (mishakula-group/BioEMMA_article): Butanoate metabolism
Organism: an organism or community that the file does not name
3 reactions and 5 genes.
The model file names no subsystems; reactions are grouped by the subsystem or pathway that their identifiers have in BiGG, VMH, KEGG or MetaCyc, so a group may be only a fragment of its pathway.

reaction | equation | compartment | EC | gene rule | PMID
rxn00160_c0: (R)-Malate:NAD+ oxidoreductase (decarboxylating) | NAD + D-Malate => NADH + CO2 + Pyruvate | cytosol | 1.1.1.83 | JOIDHODP_00189 | -
rxn00875_c0: Butanoyl-CoA:acetate CoA-transferase | Acetate + Butyryl-CoA <=> Acetyl-CoA + Butyrate | cytosol | 2.8.3.8 | JOIDHODP_00295 or JOIDHODP_00295 or JOIDHODP_01085 or JOIDHODP_00295 or JOIDHODP_01086 | -
rxn00988_c0: Acetoacetate:CoA ligase (AMP-forming) | ATP + CoA + Acetoacetate => PPi + AMP + H+ + Acetoacetyl-CoA | cytosol | 6.2.1.16 | JOIDHODP_00184 | -

Genes: JOIDHODP_00189, JOIDHODP_00295, JOIDHODP_01085, JOIDHODP_01086, JOIDHODP_00184